Organism: Mus musculus
Category: Metabolic

Description
A triglyceride (TG, triacylglycerol, TAG, or triacylglyceride) is an ester derived from glycerol and three fatty acids. Triglycerides are the main constituents of body fat in humans and other animals, as well as vegetable fat. They are also present in the blood to enable the bidirectional transference of adipose fat and blood glucose from the liver, and are a major component of human skin oils (Wikipedia). De novo biosynthesis of triglycerides is also known as the phosphatidic acid pathway, and it is mainly associated with the liver and adipose tissue. All membrane-localized enzymes are coloured dark green in the image. First, dihydroxyacetone phosphate (or glycerone phosphate) from glycolysis is used by the cytosolic enzyme glycerol-3-phosphate dehydrogenase [NAD(+)] to synthesize sn-glycerol 3-phosphate. Second, the mitochondrial outer membrane enzyme glycerol-3-phosphate acyltransferase esterifies an acyl-group to the sn-1 position of sn-glycerol 3-phosphate to form 1-acyl-sn-glycerol 3-phosphate (lysophosphatidic acid or LPA). The next three steps are localized to the endoplasmic reticulum membrane. The enzyme 1-acyl-sn-glycerol-3-phosphate acyltransferase converts LPA into phosphatidic acid (1,2-diacyl-sn-glycerol 3-phosphate) by esterifying an acyl-group to the sn-2 position of the glycerol backbone. Next, magnesium-dependent phosphatidate phosphatase catalyzes the conversion of phosphatidic acid into diacylglycerol. Last, the enzyme diacylglycerol O-acyltransferase synthesizes triacylglycerol from diacylglycerol and a fatty acyl-CoA.

Reactions
1. NADH + Dihydroxyacetone phosphate + Hydrogen Ion => NAD + Glycerol 3-phosphate; catalyst: Glycerol-3-phosphate dehydrogenase [NAD(+)], cytoplasmic (Gpd1)
2. Heneicosanoyl-CoA + Glycerol 3-phosphate => Coenzyme A + LPA(21:0/0:0); catalyst: Glycerol-3-phosphate acyltransferase 1, mitochondrial (Gpam)
3. Transport: LPA(21:0/0:0) [Mitochondrial Outer Membrane] => LPA(21:0/0:0) [Endoplasmic Reticulum Membrane]
4. LPA(21:0/0:0) + Tridecanoyl-CoA => Coenzyme A + PA(21:0/13:0); catalyst: 1-acyl-sn-glycerol-3-phosphate acyltransferase beta (Agpat2)
5. Water + PA(21:0/13:0) => Phosphate + DG(21:0/13:0/0:0); catalyst: Phosphatidate phosphatase LPIN1 (Lpin1)
6. Isoeicosanoyl-CoA + DG(21:0/13:0/0:0) => Coenzyme A + TG(21:0/13:0/i-20:0); catalyst: Diacylglycerol O-acyltransferase 1 (Dgat1)

Linked pathways
Glycolysis via Dihydroxyacetone phosphate

Proteins
Diacylglycerol O-acyltransferase 1 (Dgat1, Q9Z2A7); Glycerol-3-phosphate acyltransferase 1, mitochondrial (Gpam, Q61586); Phosphatidate phosphatase LPIN1 (Lpin1, Q91ZP3); 1-acyl-sn-glycerol-3-phosphate acyltransferase beta (Agpat2, Q8K3K7); Glycerol-3-phosphate dehydrogenase [NAD(+)], cytoplasmic (Gpd1, P13707)

Metabolites
Coenzyme A; DG(21:0/13:0/0:0); Dihydroxyacetone phosphate; Glycerol 3-phosphate; Heneicosanoyl-CoA; Hydrogen Ion; Isoeicosanoyl-CoA; LPA(21:0/0:0); NAD; NADH; PA(21:0/13:0); Phosphate; TG(21:0/13:0/i-20:0); Tridecanoyl-CoA; Water

Pathway: De Novo Triacylglycerol Biosynthesis TG(21:0/13:0/i-20:0) (SMP0102155, PW103195)